Organism: Saccharomyces cerevisiae S288C
Source: YMDB

Proteins
Probable 1-acyl-sn-glycerol-3-phosphate acyltransferase (SLC1, YDL052C, P33333); Glycerol-3-phosphate O-acyltransferase 1 (GPT1, YBL011W, P32784); Glycerol-3-phosphate O-acyltransferase 2 (GPT2, YKR067W, P36148); Lysophospholipid acyltransferase (ALE1, YOR175C, Q08548); CDP-diacylglycerol--glycerol-3-phosphate 3-phosphatidyltransferase (PGS1, YCL004W, P25578); Phosphatidate cytidylyltransferase (CDS1, YBR029C, P38221); Cardiolipin synthase (CRD1, YDL142C, Q07560); Lipase 5 (TGL5, YOR081C, Q12043); Lipase 4 (TGL4, YKR089C, P36165); Phosphatidylglycerophosphatase GEP4, mitochondrial (GEP4, YHR100C, P38812); Taz1p (N1NWI7); Cld1p (N1P9W4); Mitochondrial distribution and morphology protein 35 (MDM35, YKL053C-A, O60200); Mitochondrial distribution and morphology protein 10 (MDM10, YAL010C, P18409); Maintenance of mitochondrial morphology protein 1 (MMM1, YLL006W, P41800); Mitochondrial distribution and morphology protein 34 (MDM34, YGL219C, P53083); Phosphatidate cytidylyltransferase, mitochondrial (TAM41, YGR046W, P53230); Protein UPS1, mitochondrial (UPS1, YLR193C, Q05776); Lysophosphatidic acid:oleoyl-CoA acyltransferase 1 (LOA1, YPR139C, Q06508); Mitochondrial distribution and morphology protein 12 (MDM12, YOL009C, Q92328)

Metabolites
Coenzyme A; Glycerol 3-phosphate; Pyrophosphate; LPA(16:0/0:0); Cytidine triphosphate; Palmityl-CoA; Dihydroxyacetone phosphate; Cytidine monophosphate; NADPH; NADP; hexadec-2-enoyl-CoA; palmitoyl-CoA; hydron; water; phosphate; PA(16:0/16:1(9Z)); CL(14:1(9Z)/15:1(11Z)/15:1(11Z)/26:1(9Z)); 1-MLCL(0:0/16:0/16:0/16:0); 2-MLCL(16:0/16:0/16:0/0:0); CDP-DG(14:1(9Z)/15:1(11Z)); CDP-DG(15:1(11Z)/26:1(9Z)); PA(14:1(9Z)/15:1(11Z)); PGP(16:0/16:0); PG(16:0/16:0); Glycerone phosphate

Reactions of these enzymes among the pathway's metabolites
1. PA(14:1(9Z)/15:1(11Z)) + Hydrogen Ion + Cytidine triphosphate => Pyrophosphate + CDP-DG(14:1(9Z)/15:1(11Z)); enzyme: Phosphatidate cytidylyltransferase (CDS1), Phosphatidate cytidylyltransferase, mitochondrial (TAM41)
2. CDP-DG(14:1(9Z)/15:1(11Z)) + Glycerol 3-phosphate => PGP(16:0/16:0) + Hydrogen Ion + Cytidine monophosphate; enzyme: CDP-diacylglycerol--glycerol-3-phosphate 3-phosphatidyltransferase (PGS1)
3. PGP(16:0/16:0) + water => phosphate + PG(16:0/16:0); enzyme: Phosphatidylglycerophosphatase GEP4, mitochondrial (GEP4)
4. PG(16:0/16:0) + CDP-DG(15:1(11Z)/26:1(9Z)) => Cytidine monophosphate + Hydrogen Ion + CL(14:1(9Z)/15:1(11Z)/15:1(11Z)/26:1(9Z)); enzyme: Cardiolipin synthase (CRD1)
5. CL(14:1(9Z)/15:1(11Z)/15:1(11Z)/26:1(9Z)) => 1-MLCL(0:0/16:0/16:0/16:0); enzyme: Cld1p (N1P9W4)
6. 2-MLCL(16:0/16:0/16:0/0:0) => CL(14:1(9Z)/15:1(11Z)/15:1(11Z)/26:1(9Z)); enzyme: Taz1p (N1NWI7)

Pathway: Cardiolipin Biosynthesis CL(14:1(9Z)/15:1(11Z)/15:1(11Z)/26:1(9Z)) (PW010830)